One subsystem of SRR9205777.asm1 (Gibbons-Lab/2021_microbiome_course_data), a genome-scale metabolic model of an organism or community that the file does not name: 95 reactions and 3 genes.
The model file names no subsystems; reactions are grouped by the subsystem or pathway that their identifiers have in BiGG, VMH, KEGG or MetaCyc, so a group may be only a fragment of its pathway.

1. 3 Hydroxyacyl ACPCoA Transacylase
   (R)-3-Hydroxyoctanoyl-[acyl-carrier protein] + CoA <=> Acyl carrier protein + (R)-Hydroxyoctanoyl-CoA  (cytosol)

2. 3 hydroxyacyl Coa dehydratase   3R  3 hydroxyoctanoyl CoA
   (R)-Hydroxyoctanoyl-CoA <=> H2O + Trans-Oct-2-enoyl-CoA  (cytosol)
   Genes: k141_32_25

3. R hydroxy acyl CoA thioesterase  C80
   (R)-Hydroxyoctanoyl-CoA + H2O => 3 hydroxyoctanoic acid + CoA + H+  (cytosol)

4. R 3 Hydroxyacid Acyl CoA Synthetase  C80
   3 hydroxyoctanoic acid + ATP + CoA => (R)-Hydroxyoctanoyl-CoA + AMP + Diphosphate  (cytosol)
   Genes: k141_81_112

5. 3R  3 Hydroxyacyl CoANADP oxidoreductase, EC 1.1.1.36
   3-Oxooctanoyl-CoA + H+ + NADPH <=> (R)-Hydroxyoctanoyl-CoA + NADP+  (cytosol)
   Genes: k141_11_70

6. R 3 Hydroxyacid Acyl CoA Synthetase  C40
   ATP + (R)-3-Hydroxybutanoate + CoA => (R)-3-Hydroxybutyryl-CoA + AMP + Diphosphate  (cytosol)
   Genes: k141_81_112

7. 3R  3 Hydroxyacyl CoANADP oxidoreductase, EC 1.1.1.36
   3-Oxodecanoyl-CoA + H+ + NADPH <=> (R)-Hydroxydecanoyl-CoA + NADP+  (cytosol)
   Genes: k141_11_70

8. 3 hydroxyacyl Coa dehydratase   3R  3 hydroxydecanoyl CoA
   (R)-Hydroxydecanoyl-CoA <=> Trans-Dec-2-enoyl-CoA + H2O  (cytosol)
   Genes: k141_32_25

9. R hydroxy acyl CoA thioesterase  C100
   (R)-Hydroxydecanoyl-CoA + H2O => 3 hydroxydecanoic acid + CoA + H+  (cytosol)

10. R 3 Hydroxyacid Acyl CoA Synthetase  C100
   3 hydroxydecanoic acid + ATP + CoA => (R)-Hydroxydecanoyl-CoA + AMP + Diphosphate  (cytosol)
   Genes: k141_81_112

11. 3R  3 Hydroxyacyl CoANADP oxidoreductase
   3 oxo 4Z decenoyl CoA + H+ + NADPH <=> 3 Hydroxy 4Z decenoyl CoA + NADP+  (cytosol)
   Genes: k141_11_70

12. 3 hydroxyacyl Coa dehydratase   R  3 hydroxy  4Z  decenyl CoA
   3 Hydroxy 4Z decenoyl CoA <=> 2 trans 4 cis decadienoyl CoA + H2O  (cytosol)
   Genes: k141_32_25

13. R hydroxy phenyl acyl CoA thioesterase  C101
   3 Hydroxy 4Z decenoyl CoA + H2O => 3 Hydroxy 4Z decenic acid + CoA + H+  (cytosol)

14. R 3 Hydroxyacid Acyl CoA Synthetase  C101
   3 Hydroxy 4Z decenic acid + ATP + CoA => 3 Hydroxy 4Z decenoyl CoA + AMP + Diphosphate  (cytosol)
   Genes: k141_81_112

15. R  Hydroxyacyl CoANADP oxidoreductase
   3-Oxododecanoyl-CoA + H+ + NADPH <=> (R)-3-Hydroxydodecanoyl-CoA + NADP+  (cytosol)
   Genes: k141_11_70

16. 3 hydroxyacyl Coa dehydratase   3R  3 hydroxydodecanoyl CoA
   (R)-3-Hydroxydodecanoyl-CoA <=> Trans-Dodec-2-enoyl-CoA + H2O  (cytosol)
   Genes: k141_32_25

17. R hydroxy acyl CoA thioesterase  C120
   (R)-3-Hydroxydodecanoyl-CoA + H2O => 3 Hydroxydodecanoic acid + CoA + H+  (cytosol)

18. R 3 Hydroxyacid Acyl CoA Synthetase  C120
   3 Hydroxydodecanoic acid + ATP + CoA => (R)-3-Hydroxydodecanoyl-CoA + AMP + Diphosphate  (cytosol)
   Genes: k141_81_112

19. R  Hydroxyacyl CoANADP oxidoreductase
   3 oxo 5Z dodedecenyl CoA + H+ + NADPH <=> (R)-Hydroxydodecanoyl-5-en-CoA + NADP+  (cytosol)
   Genes: k141_11_70

20. 3 hydroxyacyl Coa dehydratase   3R  3 hydroxy  5Z  dodedecenyl CoA
   (R)-Hydroxydodecanoyl-5-en-CoA <=> Trans cis dodedeca 2 5 dienoyl CoA + H2O  (cytosol)
   Genes: k141_32_25

21. R hydroxy acyl CoA thioesterase  C121
   (R)-Hydroxydodecanoyl-5-en-CoA + H2O => 3 Hydroxydodecanoic 5 en acid + CoA + H+  (cytosol)

22. R 3 Hydroxyacid Acyl CoA Synthetase  C121
   3 Hydroxydodecanoic 5 en acid + ATP + CoA => (R)-Hydroxydodecanoyl-5-en-CoA + AMP + Diphosphate  (cytosol)
   Genes: k141_81_112

23. R  Hydroxyacyl CoANADP oxidoreductase
   3 oxo 6Z dodedecenyl CoA + H+ + NADPH <=> 3 hydroxy 6Z dodedecenyl CoA + NADP+  (cytosol)
   Genes: k141_11_70

24. 3 hydroxyacyl Coa dehydratase   R  3 hydroxy  6Z  dodedecenyl CoA
   3 hydroxy 6Z dodedecenyl CoA <=> Trans cis dodedec 2 6 dienoyl CoA + H2O  (cytosol)
   Genes: k141_32_25

25. R hydroxy acyl CoA thioesterase  C121d6
   3 hydroxy 6Z dodedecenyl CoA + H2O => 3 Hydroxydodecanoic 6 en acid + CoA + H+  (cytosol)

26. R 3 Hydroxyacid Acyl CoA Synthetase  C121d6
   3 Hydroxydodecanoic 6 en acid + ATP + CoA => 3 hydroxy 6Z dodedecenyl CoA + AMP + Diphosphate  (cytosol)
   Genes: k141_81_112

27. 3R  3 Hydroxyacyl CoANADP oxidoreductase, EC 1.1.1.36
   3-Oxotetradecanoyl-CoA + H+ + NADPH <=> (R)-3-hydroxytetradecanoyl-coa + NADP+  (cytosol)
   Genes: k141_11_70

28. 3 hydroxyacyl Coa dehydratase   3R  3 hydroxytetradecanoyl CoA
   (R)-3-hydroxytetradecanoyl-coa <=> H2O + Trans-Tetradec-2-enoyl-CoA  (cytosol)
   Genes: k141_32_25

29. R hydroxy acyl CoA thioesterase  C140
   (R)-3-hydroxytetradecanoyl-coa + H2O => 3 Hydroxytetradecanoic acid + CoA + H+  (cytosol)

30. R 3 Hydroxyacid Acyl CoA Synthetase  C140
   3 Hydroxytetradecanoic acid + ATP + CoA => (R)-3-hydroxytetradecanoyl-coa + AMP + Diphosphate  (cytosol)
   Genes: k141_81_112

31. R  Hydroxyacyl CoANADP oxidoreductase
   3 oxo 5Z tetradecenyl CoA + H+ + NADPH <=> 3 hydroxy 5Z tetradecenyl CoA + NADP+  (cytosol)
   Genes: k141_11_70

32. 3 hydroxyacyl Coa dehydratase   3R  3 hydroxy  5Z  tetradecenyl CoA
   3 hydroxy 5Z tetradecenyl CoA <=> H2O + Trans cis tetradeca 2 5 dienoyl CoA  (cytosol)
   Genes: k141_32_25

33. R hydroxy acyl CoA thioesterase  C141
   3 hydroxy 5Z tetradecenyl CoA + H2O => 3 hydroxy 5Z tetradecenic acid + CoA + H+  (cytosol)

34. R 3 Hydroxyacid Acyl CoA Synthetase  C141
   3 hydroxy 5Z tetradecenic acid + ATP + CoA => 3 hydroxy 5Z tetradecenyl CoA + AMP + Diphosphate  (cytosol)
   Genes: k141_81_112

35. R  Hydroxyacyl CoANADP oxidoreductase
   3 oxo 7Z tetradecenyl CoA + H+ + NADPH <=> (R)-3-hydroxy-cis-myristol-7-eoyl-CoA + NADP+  (cytosol)
   Genes: k141_11_70

36. 3 hydroxyacyl Coa dehydratase   3R  3 hydroxy  7Z  tetradecenyl CoA
   (R)-3-hydroxy-cis-myristol-7-eoyl-CoA <=> H2O + Trans cis tetradeca 2 7 dienoyl CoA  (cytosol)
   Genes: k141_32_25

37. R hydroxy acyl CoA thioesterase  C141
   (R)-3-hydroxy-cis-myristol-7-eoyl-CoA + H2O => 3 hydroxy cis myristol 7 en + CoA + H+  (cytosol)

38. R 3 Hydroxyacid Acyl CoA Synthetase  C141
   3 hydroxy cis myristol 7 en + ATP + CoA => (R)-3-hydroxy-cis-myristol-7-eoyl-CoA + AMP + Diphosphate  (cytosol)
   Genes: k141_81_112

39. R  Hydroxyacyl CoANADP oxidoreductase
   3 oxo 5Z 8Z tetradec dienyl CoA + H+ + NADPH <=> 3 hydroxy 5Z 8Z tetradecedienyl CoA + NADP+  (cytosol)
   Genes: k141_11_70

40. 3 hydroxyacyl Coa dehydratase   3R  3 hydroxy 5Z 8Z  tetradecedienyl CoA
   3 hydroxy 5Z 8Z tetradecedienyl CoA <=> H2O + Trans cis cis tetradec 2 5 8 trienoyl CoA  (cytosol)
   Genes: k141_32_25

41. R hydroxy acyl CoA thioesterase  C142
   3 hydroxy 5Z 8Z tetradecedienyl CoA + H2O => 3 hydroxy 5Z 8Z tetradecedienic acid + CoA + H+  (cytosol)

42. R 3 Hydroxyacid Acyl CoA Synthetase  C142
   3 hydroxy 5Z 8Z tetradecedienic acid + ATP + CoA => 3 hydroxy 5Z 8Z tetradecedienyl CoA + AMP + Diphosphate  (cytosol)
   Genes: k141_81_112

43. 3R  3 Hydroxyacyl CoANADP oxidoreductase, EC 1.1.1.36
   3-Oxohexanoyl-CoA + H+ + NADPH <=> (R)-Hydroxyhexanoyl-CoA + NADP+  (cytosol)
   Genes: k141_11_70

44. 3 hydroxyacyl Coa dehydratase   3R  3 hydroxyhexanoyl CoA
   (R)-Hydroxyhexanoyl-CoA <=> H2O + Trans-Hex-2-enoyl-CoA  (cytosol)
   Genes: k141_32_25

45. R hydroxy acyl CoA thioesterase  C60
   (R)-Hydroxyhexanoyl-CoA + H2O => 3 hydroxyhexanoic acid + CoA + H+  (cytosol)

46. R 3 Hydroxyacid Acyl CoA Synthetase  C60
   3 hydroxyhexanoic acid + ATP + CoA => (R)-Hydroxyhexanoyl-CoA + AMP + Diphosphate  (cytosol)
   Genes: k141_81_112

47. 3R  3 Hydroxyacyl CoANADP oxidoreductase
   3 oxoheptanoyl CoA + H+ + NADPH <=> 3 Hydroxyheptanoyl CoA + NADP+  (cytosol)
   Genes: k141_11_70

48. 3 hydroxyacyl Coa dehydratase   3R  3 hydroxyheptanoyl CoA
   3 Hydroxyheptanoyl CoA <=> H2O + Hep 2 enoyl CoA  (cytosol)
   Genes: k141_32_25

49. R hydroxy acyl CoA thioesterase  C70
   3 Hydroxyheptanoyl CoA + H2O => 3 hydroxyheptanoic acid + CoA + H+  (cytosol)

50. R 3 Hydroxyacid Acyl CoA Synthetase  C70
   3 hydroxyheptanoic acid + ATP + CoA => 3 Hydroxyheptanoyl CoA + AMP + Diphosphate  (cytosol)
   Genes: k141_81_112

51. 3R  3 Hydroxyacyl CoANADP oxidoreductase
   3 Oxononanoyl CoA + H+ + NADPH <=> 3 Hydroxynonanoyl CoA + NADP+  (cytosol)
   Genes: k141_11_70

52. 3 hydroxyacyl Coa dehydratase   3R  3 hydroxynonanoyl CoA
   3 Hydroxynonanoyl CoA <=> H2O + Nona 2 enoyl CoA  (cytosol)
   Genes: k141_32_25

53. R hydroxy acyl CoA thioesterase  C90
   3 Hydroxynonanoyl CoA + H2O => 3 hydroxynonanoic acid + CoA + H+  (cytosol)

54. R 3 Hydroxyacid Acyl CoA Synthetase  C90
   3 hydroxynonanoic acid + ATP + CoA => 3 Hydroxynonanoyl CoA + AMP + Diphosphate  (cytosol)
   Genes: k141_81_112

55. R  Hydroxyacyl CoANADP oxidoreductase
   3 Oxophenyldecanoyl CoA + H+ + NADPH <=> 3 Hydroxyphenyldecanoyl CoA + NADP+  (cytosol)
   Genes: k141_11_70

56. 3 hydroxyacyl Coa dehydratase   3R  3 hydroxyphenyldecanoyl CoA
   3 Hydroxyphenyldecanoyl CoA <=> H2O + Phenyl deca 2 enoyl CoA  (cytosol)
   Genes: k141_32_25

57. R hydroxy phenyl acyl CoA thioesterase  Phenyl C100
   3 Hydroxyphenyldecanoyl CoA + H2O => 3 Hydroxy 10 phenyldecanoic acid + CoA + H+  (cytosol)

58. R 3 Hydroxyacid Acyl CoA Synthetase  Phenyl C100
   3 Hydroxy 10 phenyldecanoic acid + ATP + CoA => 3 Hydroxyphenyldecanoyl CoA + AMP + Diphosphate  (cytosol)
   Genes: k141_81_112

59. R  Hydroxyacyl CoANADP oxidoreductase
   3 Oxophenylbutanoyl CoA + H+ + NADPH <=> 3 Hydroxyphenylbutanoyl CoA + NADP+  (cytosol)
   Genes: k141_11_70

60. 3 hydroxyacyl Coa dehydratase   3R  3 hydroxyphenylbutanoyl CoA
   3 Hydroxyphenylbutanoyl CoA <=> H2O + 4 Phenyl but 2 enoyl CoA  (cytosol)
   Genes: k141_32_25

61. R hydroxy phenyl acyl CoA thioesterase  Phenyl C40
   3 Hydroxyphenylbutanoyl CoA + H2O => 3 Hydroxyphenylbutanoic acid + CoA + H+  (cytosol)

62. R 3 Hydroxyacid Acyl CoA Synthetase  Phenyl C40
   3 Hydroxyphenylbutanoic acid + ATP + CoA => 3 Hydroxyphenylbutanoyl CoA + AMP + Diphosphate  (cytosol)
   Genes: k141_81_112

63. R  Hydroxyacyl CoANADP oxidoreductase
   3 Oxophenylpentanoyl CoA + H+ + NADPH <=> 3 Hydroxyphenylpentanoyl CoA + NADP+  (cytosol)
   Genes: k141_11_70

64. 3 hydroxyacyl Coa dehydratase   3R  3 hydroxyphenylpentanoyl CoA
   3 Hydroxyphenylpentanoyl CoA <=> H2O + Phenyl pent 2 enoyl CoA  (cytosol)
   Genes: k141_32_25

65. R hydroxy phenyl acyl CoA thioesterase  Phenyl C50
   3 Hydroxyphenylpentanoyl CoA + H2O => 3 Hydroxy 5 phenylpentanoic acic + CoA + H+  (cytosol)

66. R 3 Hydroxyacid Acyl CoA Synthetase  Phenyl C50
   3 Hydroxy 5 phenylpentanoic acic + ATP + CoA => 3 Hydroxyphenylpentanoyl CoA + AMP + Diphosphate  (cytosol)
   Genes: k141_81_112

67. R  Hydroxyacyl CoANADP oxidoreductase
   3 Oxophenylhexanoyl CoA + H+ + NADPH <=> 3 Hydroxyphenylhexanoyl CoA + NADP+  (cytosol)
   Genes: k141_11_70

68. 3 hydroxyacyl Coa dehydratase   3R  3 hydroxyphenylhexanoyl CoA
   3 Hydroxyphenylhexanoyl CoA <=> H2O + Phenyl hexa 2 enoyl CoA  (cytosol)
   Genes: k141_32_25

69. R hydroxy phenyl acyl CoA thioesterase  Phenyl C60
   3 Hydroxyphenylhexanoyl CoA + H2O => 3 Hydroxy 6 phenylhexanoic acid + CoA + H+  (cytosol)

70. R 3 Hydroxyacid Acyl CoA Synthetase  Phenyl C60
   3 Hydroxy 6 phenylhexanoic acid + ATP + CoA => 3 Hydroxyphenylhexanoyl CoA + AMP + Diphosphate  (cytosol)
   Genes: k141_81_112

71. R  Hydroxyacyl CoANADP oxidoreductase
   3 Oxophenylheptanoyl CoA + H+ + NADPH <=> 3 Hydroxyphenylheptanoyl CoA + NADP+  (cytosol)
   Genes: k141_11_70

72. 3 hydroxyacyl Coa dehydratase   3R  3 hydroxyphenylheptanoyl CoA
   3 Hydroxyphenylheptanoyl CoA <=> H2O + Phenyl hepta 2 enoyl CoA  (cytosol)
   Genes: k141_32_25

73. R hydroxy phenyl acyl CoA thioesterase  Phenyl C70
   3 Hydroxyphenylheptanoyl CoA + H2O => 3 Hydroxy 7 phenylheptanoic acid + CoA + H+  (cytosol)

74. R 3 Hydroxyacid Acyl CoA Synthetase  Phenyl C70
   3 Hydroxy 7 phenylheptanoic acid + ATP + CoA => 3 Hydroxyphenylheptanoyl CoA + AMP + Diphosphate  (cytosol)
   Genes: k141_81_112

75. R  Hydroxyacyl CoANADP oxidoreductase
   3 Oxophenyloctanoyl CoA + H+ + NADPH <=> 3 Hydroxyphenyloctanoyl CoA + NADP+  (cytosol)
   Genes: k141_11_70

76. 3 hydroxyacyl Coa dehydratase   3R  3 hydroxyphenyloctanoyl CoA
   3 Hydroxyphenyloctanoyl CoA <=> H2O + Phenyl octa 2 enoyl CoA  (cytosol)
   Genes: k141_32_25

77. R hydroxy phenyl acyl CoA thioesterase  Phenyl C80
   3 Hydroxyphenyloctanoyl CoA + H2O => 3 Hydroxy 8 phenyloctanoic acid + CoA + H+  (cytosol)

78. R 3 Hydroxyacid Acyl CoA Synthetase  Phenyl C80
   3 Hydroxy 8 phenyloctanoic acid + ATP + CoA => 3 Hydroxyphenyloctanoyl CoA + AMP + Diphosphate  (cytosol)
   Genes: k141_81_112

79. R  Hydroxyacyl CoANADP oxidoreductase
   3 Oxophenylnonanoyl CoA + H+ + NADPH <=> 3 Hydroxyphenylnonanoyl CoA + NADP+  (cytosol)
   Genes: k141_11_70

80. 3 hydroxyacyl Coa dehydratase   3R  3 hydroxyphenylnonanoyl CoA
   3 Hydroxyphenylnonanoyl CoA <=> H2O + Phenyl nona 2 enoyl CoA  (cytosol)
   Genes: k141_32_25

81. R hydroxy phenyl acyl CoA thioesterase  Phenyl C90
   3 Hydroxyphenylnonanoyl CoA + H2O => 3 Hydroxy 9 phenylnonanoic acid + CoA + H+  (cytosol)

82. R 3 Hydroxyacid Acyl CoA Synthetase  Phenyl C90
   3 Hydroxy 9 phenylnonanoic acid + ATP + CoA => 3 Hydroxyphenylnonanoyl CoA + AMP + Diphosphate  (cytosol)
   Genes: k141_81_112

83. R  Hydroxyacyl CoANADP oxidoreductase
   3 Oxo 6 acetylthiohexanoyl CoA + H+ + NADPH <=> 3 Hydroxy 6 acetylthiohexanoyl CoA + NADP+  (cytosol)
   Genes: k141_11_70

84. 3 hydroxyacyl Coa dehydratase   3R  3 hydroxy 6 acetylthiohexanoyl CoA
   3 Hydroxy 6 acetylthiohexanoyl CoA <=> 6 acetylthiohex 2 enoyl CoA + H2O  (cytosol)
   Genes: k141_32_25

85. R hydroxy acetylthio acyl CoA thioesterase  Acetylthio C60
   3 Hydroxy 6 acetylthiohexanoyl CoA + H2O => 3 Hydroxy 6acetylthiohexanoic acid + CoA + H+  (cytosol)

86. R 3 Hydroxyacid Acyl CoA Synthetase  Acetylthio C60
   3 Hydroxy 6acetylthiohexanoic acid + ATP + CoA => 3 Hydroxy 6 acetylthiohexanoyl CoA + AMP + Diphosphate  (cytosol)
   Genes: k141_81_112

87. R 3 Hydroxyacid Acyl CoA Synthetase  C160
   3 Hydroxyhexadecanoic acid + ATP + CoA => 3 Hydroxyhexadecanoyl CoA + AMP + Diphosphate  (cytosol)
   Genes: k141_81_112

88. 3 hydroxyacyl Coa dehydratase   3R  3 hydroxyhexadecanoyl CoA
   3 Hydroxyhexadecanoyl CoA <=> H2O + Trans-Hexadec-2-enoyl-CoA  (cytosol)
   Genes: k141_32_25

89. R hydroxy acyl CoA thioesterase  C160
   3 Hydroxyhexadecanoyl CoA + H2O => 3 Hydroxyhexadecanoic acid + CoA + H+  (cytosol)

90. R 3 Hydroxyacid Acyl CoA Synthetase  C50
   3 Hydroxypentanoic acid + ATP + CoA => 3 Hydroxpypentoyl CoA + AMP + Diphosphate  (cytosol)
   Genes: k141_81_112

91. 3 hydroxyacyl Coa dehydratase   3R  3 hydroxypentanoyl CoA
   3 Hydroxpypentoyl CoA <=> H2O + Pent-2-enoyl-CoA  (cytosol)
   Genes: k141_32_25

92. R hydroxy acyl CoA thioesterase  C50
   3 Hydroxpypentoyl CoA + H2O => 3 Hydroxypentanoic acid + CoA + H+  (cytosol)

93. R 3 Hydroxyacid Acyl CoA Synthetase  Acetylthio C40
   3 Hydroxy 4 acetylthiobutanoic acid + ATP + CoA => 3 Hydroxy 4 acetylthiobutanyl CoA + AMP + Diphosphate  (cytosol)
   Genes: k141_81_112

94. 3 hydroxyacyl Coa dehydratase   3R  3 hydroxy 4 acetylthiobutanoyl CoA
   3 Hydroxy 4 acetylthiobutanyl CoA <=> 4 acetylthiobut 2 enoyl CoA + H2O  (cytosol)
   Genes: k141_32_25

95. R hydroxy acetylthio acyl CoA thioesterase  Acetylthio C40
   3 Hydroxy 4 acetylthiobutanyl CoA + H2O => 3 Hydroxy 4 acetylthiobutanoic acid + CoA + H+  (cytosol)

Subsystem: PHAs Metabolism